Histidine metabolism - Brucella suis VBI22
KEGG pathway bsv00340
Organism: Brucella suis VBI22 (Prokaryotes > Bacteria > Alphaproteobacteria > Brucella)
The steps and any description are KEGG's general ones. This genome's genes are matched to them by orthology.
Class: Metabolism > Amino acid metabolism

Histidine biosynthesis, PRPP => histidine (module M00026, complete in this genome)
1. 5-Phospho-alpha-D-ribose 1-diphosphate <=> 1-(5-Phospho-D-ribosyl)-ATP. 1-(5-Phospho-D-ribosyl)-ATP + Diphosphate <=> ATP + 5-Phospho-alpha-D-ribose 1-diphosphate (R01071, EC 2.4.2.17). Catalysed by ATP phosphoribosyltransferase: hisG (BSVBI22_B0185); ATP phosphoribosyltransferase regulatory subunit: hisZ (BSVBI22_B0184).
2. 1-(5-Phospho-D-ribosyl)-ATP => Phosphoribosyl-AMP. 1-(5-Phospho-D-ribosyl)-ATP + H2O <=> Phosphoribosyl-AMP + Diphosphate (R04035, EC 3.6.1.31). Catalysed by phosphoribosyl-ATP pyrophosphohydrolase: hisE (BSVBI22_A2082).
3. Phosphoribosyl-AMP => 5-(5-Phospho-D-ribosylaminoformimino)-1-(5-phosphoribosyl)-imidazole-4-carboxamide. Phosphoribosyl-AMP + H2O <=> 5-(5-Phospho-D-ribosylaminoformimino)-1-(5-phosphoribosyl)-imidazole-4-carboxamide (R04037, EC 3.5.4.19). Catalysed by phosphoribosyl-AMP cyclohydrolase: hisI (BSVBI22_A1072).
4. 5-(5-Phospho-D-ribosylaminoformimino)-1-(5-phosphoribosyl)-imidazole-4-carboxamide <=> N-(5'-Phospho-D-1'-ribulosylformimino)-5-amino-1-(5''-phospho-D-ribosyl)-4-imidazolecarboxamide (R04640, EC 5.3.1.16). Catalysed by phosphoribosylformimino-5-aminoimidazole carboxamide ribotide isomerase: hisA (BSVBI22_A2080).
5. N-(5'-Phospho-D-1'-ribulosylformimino)-5-amino-1-(5''-phospho-D-ribosyl)-4-imidazolecarboxamide => D-erythro-1-(Imidazol-4-yl)glycerol 3-phosphate. N-(5'-Phospho-D-1'-ribulosylformimino)-5-amino-1-(5''-phospho-D-ribosyl)-4-imidazolecarboxamide + L-Glutamine <=> D-erythro-1-(Imidazol-4-yl)glycerol 3-phosphate + 1-(5'-Phosphoribosyl)-5-amino-4-imidazolecarboxamide + L-Glutamate (R04558, EC 4.3.2.10). Catalysed by imidazole glycerol-phosphate synthase subunit HisF: hisF (BSVBI22_A2081); imidazole glycerol-phosphate synthase subunit HisH: hisH (BSVBI22_A2079).
6. D-erythro-1-(Imidazol-4-yl)glycerol 3-phosphate => 3-(Imidazol-4-yl)-2-oxopropyl phosphate. D-erythro-1-(Imidazol-4-yl)glycerol 3-phosphate <=> 3-(Imidazol-4-yl)-2-oxopropyl phosphate + H2O (R03457, EC 4.2.1.19). Catalysed by imidazoleglycerol-phosphate dehydratase: hisB (BSVBI22_A2077).
7. 3-(Imidazol-4-yl)-2-oxopropyl phosphate <=> L-Histidinol phosphate. L-Histidinol phosphate + 2-Oxoglutarate <=> 3-(Imidazol-4-yl)-2-oxopropyl phosphate + L-Glutamate (R03243, EC 2.6.1.9). Catalysed by histidinol-phosphate aminotransferase: BSVBI22_A0631, hisC (BSVBI22_A1983).
8. L-Histidinol phosphate => L-Histidinol. L-Histidinol phosphate + H2O <=> L-Histidinol + Orthophosphate (R03013, EC 3.1.3.15). Catalysed by histidinol-phosphatase: BSVBI22_B0045.
9. L-Histidinol => L-Histidinal. L-Histidinol + NAD+ <=> L-Histidinal + NADH + H+ (R03012, EC 1.1.1.23). Catalysed by histidinol dehydrogenase: hisD (BSVBI22_A0253).
10. L-Histidinal => L-Histidine. L-Histidinal + H2O + NAD+ <=> L-Histidine + NADH + H+ (R01163, EC 1.1.1.23). Catalysed by histidinol dehydrogenase: hisD.

Histidine degradation, histidine => N-formiminoglutamate => glutamate (module M00045, complete in this genome)
1. L-Histidine => Urocanate. L-Histidine <=> Urocanate + Ammonia (R01168, EC 4.3.1.3). Catalysed by histidine ammonia-lyase: hutH (BSVBI22_B0921).
2. Urocanate => 4-Imidazolone-5-propanoate. 4-Imidazolone-5-propanoate <=> Urocanate + H2O (R02914, EC 4.2.1.49). Catalysed by urocanate hydratase: hutU (BSVBI22_B0923).
3. 4-Imidazolone-5-propanoate => N-Formimino-L-glutamate. 4-Imidazolone-5-propanoate + H2O <=> N-Formimino-L-glutamate (R02288, EC 3.5.2.7). Catalysed by imidazolonepropionase: hutI (BSVBI22_B0920).
4. N-Formimino-L-glutamate => N-Formyl-L-glutamate. N-Formimino-L-glutamate + H2O <=> N-Formyl-L-glutamate + Ammonia (R02286, EC 3.5.3.13). Catalysed by formimidoylglutamate deiminase: BSVBI22_B0919.
5. N-Formyl-L-glutamate => L-Glutamate. N-Formyl-L-glutamate + H2O <=> Formate + L-Glutamate (R00525, EC 3.5.1.68). Catalysed by N-formylglutamate deformylase: hutG (BSVBI22_B0922).

Further reactions
* L-Glutamate + L-Cysteine => gamma-L-Glutamyl-L-cysteine. ATP + L-Glutamate + L-Cysteine <=> ADP + Orthophosphate + gamma-L-Glutamyl-L-cysteine (R00894, EC 6.3.2.2). Catalysed by glutamate---cysteine ligase: BSVBI22_B0755.
* Imidazole-4-acetaldehyde => Imidazole-4-acetate. Imidazole-4-acetaldehyde + NAD+ + H2O <=> Imidazole-4-acetate + NADH + H+ (R04065, EC 1.2.1.3). Catalysed by aldehyde dehydrogenase (NAD+): BSVBI22_B0665, BSVBI22_B1005.

Modules complete in this genome
* Histidine biosynthesis, PRPP => histidine (M00026)
* Histidine degradation, histidine => N-formiminoglutamate => glutamate (M00045)
